Organism: Mus musculus
Category: Metabolite Pathway / Metabolic
Propagated by homology from PW040053

Summary
A triglyceride (TG, triacylglycerol, TAG, or triacylglyceride) is an ester derived from glycerol and three fatty acids. Triglycerides are the main constituents of body fat in humans and other animals, as well as vegetable fat. They are also present in the blood to enable the bidirectional transference of adipose fat and blood glucose from the liver, and are a major component of human skin oils. (Wikipedia) De novo biosynthesis of triglycerides is also known as the phosphatidic acid pathway, and it is mainly associated with the liver and adipose tissue. All membrane-localized enzymes are coloured dark green in the image. First, dihydroxyacetone phosphate (or glycerone phosphate) from glycolysis is used by the cytosolic enzyme glycerol-3-phosphate dehydrogenase [NAD(+)] to synthesize sn-glycerol 3-phosphate. Second, the mitochondrial outer membrane enzyme glycerol-3-phosphate acyltransferase esterifies an acyl-group to the sn-1 position of sn-glycerol 3-phosphate to form 1-acyl-sn-glycerol 3-phosphate (lysophosphatidic acid or LPA). The next three steps are localized to the endoplasmic reticulum membrane. The enzyme 1-acyl-sn-glycerol-3-phosphate acyltransferase converts LPA into phosphatidic acid (1,2-diacyl-sn-glycerol 3-phosphate) by esterifying an acyl-group to the sn-2 position of the glycerol backbone. Next, magnesium-dependent phosphatidate phosphatase catalyzes the conversion of phosphatidic acid into diacylglycerol. Last, the enzyme diacylglycerol O-acyltransferase synthesizes triacylglycerol from diacylglycerol and a fatty acyl-CoA.

Reactions among these elements
1. Dihydroxyacetone phosphate + NADH => Glycerol 3-phosphate + NAD; catalyst: Glycerol-3-phosphate dehydrogenase [NAD(+)], cytoplasmic (Gpd1)
2. Anteisopentacosanoyl-CoA + Glycerol 3-phosphate => Coenzyme A + LysoPA(a-25:0/0:0); catalyst: Glycerol-3-phosphate acyltransferase (Gpam)
3. LysoPA(a-25:0/0:0) + Anteisopentadecanoyl-CoA => Coenzyme A + PA(a-25:0/a-15:0); catalyst: 1-Acyl-sn-glycerol-3-phosphate acyltransferase (Agpat2)
4. PA(a-25:0/a-15:0) + Water => DG(a-25:0/a-15:0/0:0) + Phosphate; catalyst: Phosphatidate phosphatase (Lpin1)
5. DG(a-25:0/a-15:0/0:0) + Nonadecanoyl-CoA => TG(a-25:0/a-15:0/19:0) + Coenzyme A; catalyst: Diacylglycerol O-acyltransferase

Proteins
Glycerol-3-phosphate dehydrogenase [NAD(+)], cytoplasmic (Gpd1, P13707)

Metabolites
Anteisopentacosanoyl-CoA; Anteisopentadecanoyl-CoA; Coenzyme A; DG(a-25:0/a-15:0/0:0); Dihydroxyacetone phosphate; Glycerol 3-phosphate; Hydrogen Ion; LysoPA(a-25:0/0:0); NAD; NADH; Nonadecanoyl-CoA; PA(a-25:0/a-15:0); Phosphate; TG(a-25:0/a-15:0/19:0); Water

References
PMID 3027100, PMID 3755721, PMID 3015943, PMID 1721057, PMID 16682971, PMID 16141072, PMID 9299423, PMID 14656967, PMID 15367102, PMID 11792863, PMID 11138012, PMID 9789033

Pathway: De Novo Triacylglycerol Biosynthesis TG(a-25:0/a-15:0/19:0) (SMP0146989, PW148658)